Recon3_3 (opencobra/COBRA.papers): VITAMIN A METABOLISM
Organism: Homo sapiens
81 reactions and 49 genes.
The model file names no subsystems; reactions are grouped by the subsystem or pathway that their identifiers have in BiGG, VMH, KEGG or MetaCyc, so a group may be only a fragment of its pathway.

1. Beta-Carotene Dioxygenase, EC 1.14.99.36
   Oxygen + Beta-Carotene -> 2 Retinal  (cytosol)
   Genes: BCO1
   Evidence: PMID 10799297, 11401432, 1503811

2. Retinal Dehydrogenase, EC 1.2.1.36
   Water + Nicotinamide Adenine Dinucleotide + Retinal -> 2 Proton + Nicotinamide Adenine Dinucleotide - Reduced + All-Trans-Retinoate  (cytosol)
   Evidence: PMID 1503811

3. 4-Oxo-Retinoic Acid Formation (Oxidation)
   Oxygen + 2 All-Trans-Retinoate -> 2 4-Oxo-13-Cis-Retinoate  (cytosol)
   Evidence: PMID 1503811

4. 13-Cis-4-Oxo-Retinoic Acid Isomerase, EC 1.2.1.36
   4-Oxo-13-Cis-Retinoate <-> 13-Cis-Oxo-Retinoic Acid  (cytosol)
   Evidence: PMID 1503811

5. Retinoic Acid Hydroxylation (P450), EC 1.14.14.1
   Oxygen + Proton + Nicotinamide Adenine Dinucleotide Phosphate - Reduced + All-Trans-Retinoate -> Water + Nicotinamide Adenine Dinucleotide Phosphate + 4 Hydroxy Retinoic Acid  (cytosol)
   Evidence: PMID 1503811

6. 13-Cis-Retinoic Acid Isomerase
   All-Trans-Retinoate <-> 13-Cis-Retinoate  (cytosol)
   Genes: GSTM1 or GSTM1
   Evidence: PMID 1503811, 9677409, 9806904

7. 13-Cis-4-Oxo-Retinoic Acid Formation (Oxidation)
   Oxygen + 2 13-Cis-Retinoate -> 2 13-Cis-Oxo-Retinoic Acid  (cytosol)
   Evidence: PMID 1503811

8. RE1942, EC 2.3.1.154
   2 Oxygen + 2 Proton + 2 Nicotinamide Adenine Dinucleotide Phosphate - Reduced + 13-Cis-Retinoate -> 3 Water + 2 Nicotinamide Adenine Dinucleotide Phosphate + 4-Oxo-13-Cis-Retinoate  (cytosol)
   Evidence: PMID 10823918, 12091498

9. Glucuronosyltransferase, EC 2.4.1.17
   Uridine-5'-Diphosphate-Glucuronate + 13-Cis-Retinoate -> Uridine Diphosphate + 13-Cis-Retinoyl Glucuronide  (cytosol)
   Genes: UGT1A1
   Evidence: PMID 10702251

10. RE2248
   Oxygen + Proton + Nicotinamide Adenine Dinucleotide Phosphate - Reduced + 13-Cis-Retinoate -> Water + Nicotinamide Adenine Dinucleotide Phosphate + 5,6-Epoxy-13-Cis-Retinoate  (cytosol)
   Evidence: PMID 11221542

11. RE2249, EC 2.3.1.13
   Oxygen + Proton + Nicotinamide Adenine Dinucleotide Phosphate - Reduced + 13-Cis-Retinoate -> Water + Nicotinamide Adenine Dinucleotide Phosphate + 5,8-Epoxy-13-Cis-Retinoate  (cytosol)
   Evidence: PMID 11221542

12. Retinoyl Coenzyme A Formation, EC 1.1.1.105
   Adenosine Triphosphate + Coenzyme A + All-Trans-Retinoate -> Adenosine Monophosphate + Diphosphate + Retinoyl Coenzyme A  (cytosol)
   Evidence: PMID 1503811

13. RE1943, EC 2.3.1.154
   Oxygen + Proton + Nicotinamide Adenine Dinucleotide Phosphate - Reduced + All-Trans-Retinoate -> Water + Nicotinamide Adenine Dinucleotide Phosphate + 18-Hydroxy-All-Trans-Retinoate  (cytosol)
   Evidence: PMID 10823918, 12091498

14. RE2658
   All-Trans-Retinoate <-> 9-Cis-Retinoate  (cytosol)
   Evidence: PMID 9647871

15. RE1907, EC 1.1.1.184
   9-Cis-Retinoate <-> 9,13-Cis-Retinoate  (cytosol)
   Evidence: PMID 9380738

16. RE1941, EC 3.1.2.2
   2 Oxygen + 2 Proton + 2 Nicotinamide Adenine Dinucleotide Phosphate - Reduced + 9-Cis-Retinoate -> 3 Water + 2 Nicotinamide Adenine Dinucleotide Phosphate + 4-Oxo-9-Cis-Retinoate  (cytosol)
   Evidence: PMID 10823918, 12091498

17. RE2252, EC 2.1.1.6
   Proton + Nicotinamide Adenine Dinucleotide Phosphate - Reduced + 4-Oxo-9-Cis-Retinoate <-> Nicotinamide Adenine Dinucleotide Phosphate + 9-Cis-4-Oxo-13,14-Dihydro-Retinoate  (cytosol)
   Evidence: PMID 12117568

18. Retinal Dehydrogenase (NADPH), EC 1.2.3.1
   Water + Nicotinamide Adenine Dinucleotide Phosphate + Retinal -> 2 Proton + Nicotinamide Adenine Dinucleotide Phosphate - Reduced + All-Trans-Retinoate  (cytosol)
   Evidence: PMID 1503811

19. Retinal Isomerase (11-Cis), EC 5.2.1.3
   Retinal <-> 11-Cis-Retinal  (cytosol)
   Evidence: PMID 1503811

20. Retinol Dehydrogenase (11-Cis, NADH), EC 1.1.1.105
   Nicotinamide Adenine Dinucleotide + 11-Cis-Retinol <-> Proton + Nicotinamide Adenine Dinucleotide - Reduced + 11-Cis-Retinal  (cytosol)
   Genes: RDH5
   Evidence: PMID 12226107, 1503811, 7836368

21. RE1905, EC 2.5.1.18
   Oxygen + Proton + Nicotinamide Adenine Dinucleotide Phosphate - Reduced + 11-Cis-Retinal -> Water + Nicotinamide Adenine Dinucleotide Phosphate + 4-Oh-9-Cis-Retinal  (cytosol)
   Evidence: PMID 9647871

22. Retinal Isomerase (9-Cis), EC 5.2.1.3
   Retinal <-> All-Trans-Retinal  (cytosol)
   Evidence: PMID 1503811

23. Retinol Dehydrogenase (9-Cis, NADH), EC 1.1.1.105
   Nicotinamide Adenine Dinucleotide + 9-Cis-Retinol <-> Proton + Nicotinamide Adenine Dinucleotide - Reduced + All-Trans-Retinal  (cytosol)
   Genes: RDH5
   Evidence: PMID 12226107, 1503811, 7836368, 9115228

24. RE1906, EC 2.5.1.18
   Oxygen + Proton + Nicotinamide Adenine Dinucleotide Phosphate - Reduced + All-Trans-Retinal -> Water + Nicotinamide Adenine Dinucleotide Phosphate + 4-Oh-Retinal  (cytosol)
   Evidence: PMID 9647871

25. Retinol Dehydrogenase (All-Trans), EC 1.1.1.105
   Nicotinamide Adenine Dinucleotide + Retinol <-> Proton + Nicotinamide Adenine Dinucleotide - Reduced + Retinal  (cytosol)
   Genes: RDH5 or RDH16
   Evidence: PMID 10329026, 12226107, 12534290, 1503811

26. HMR 6672, EC 5.1.3.2
   13-Cis-Retinal <-> Retinal  (cytosol)
   Evidence: PMID 9647871

27. Retinyl Ester Hydrolase (9-Cis), Extracellular, EC 2.7.1.47
   Water + Fatty Acid 9-Cis-Retinol -> Proton + 9-Cis-Retinol + R Total 2 Position  (extracellular space)
   Evidence: PMID 1503811

28. Retinyl Ester Hydrolase (11-Cis), Extracellular, EC 1.1.1.105
   Water + Fatty Acid 11-Cis-Retinol -> Proton + 11-Cis-Retinol + R Total 2 Position  (extracellular space)
   Evidence: PMID 1503811

29. Retinyl Ester Hydrolase, Extracellular, EC 1.1.1.105
   Water + Fatty Acid Retinol -> Proton + Retinol + R Total 2 Position  (extracellular space)
   Evidence: PMID 1503811

30. RE1938, EC 3.1.2.2
   Oxygen + Proton + Nicotinamide Adenine Dinucleotide Phosphate - Reduced + Retinol -> Water + Nicotinamide Adenine Dinucleotide Phosphate + 4-Hydroxyvitamin A1  (endoplasmic reticulum)
   Genes: CYP26B1
   Evidence: PMID 9581846

31. RE2138
   N-Retinylidene-N-Retinylethanolamine <-> Iso-A2E(13-Cis)  (cytosol)
   Evidence: PMID 10852960, 11756445

32. RE2139
   N-Retinylidene-N-Retinylethanolamine <-> Iso-A2E(11-Cis)  (cytosol)
   Evidence: PMID 10852960, 11756445

33. RE2140
   N-Retinylidene-N-Retinylethanolamine <-> Iso-A2E(9-Cis)  (cytosol)
   Evidence: PMID 10852960, 11756445

34. RE2141, EC 2.3.1.1
   N-Retinylidene-N-Retinylethanolamine <-> Iso-A2E(9,13-Di-Cis)  (cytosol)
   Evidence: PMID 10852960, 11756445

35. Glucuronosyltransferase, EC 2.4.1.17
   Uridine-5'-Diphosphate-Glucuronate + Rac-5,6-Epoxy-Retinoate -> Uridine Diphosphate + Rac-5,6-Epoxy-Retinoyl-Beta-D-Glucuronide  (endoplasmic reticulum)
   Genes: UGT1A9 or UGT2B11 or UGT2B17 or UGT2B4 or UGT2B7 or UGT1A6 or UGT1A4 or UGT1A3 or UGT1A5 or UGT2B10 or UGT2B15 or UGT2B28 or UGT1A7 or UGT1A10 or UGT1A1
   Evidence: PMID 10702251

36. Glucuronosyltransferase, EC 2.4.1.17
   Uridine-5'-Diphosphate-Glucuronate + 4-Hydroxy-All-Trans-Retinyl Acetate -> Proton + Uridine Diphosphate + Rac-4-Hydroxy-4-O-(Beta-D-Glucuronide)-All-Trans-Retinyl Acetate  (endoplasmic reticulum)
   Genes: UGT1A9 or UGT2B11 or UGT2B17 or UGT2B4 or UGT2B7 or UGT1A6 or UGT1A4 or UGT1A3 or UGT1A5 or UGT2B10 or UGT2B15 or UGT2B28 or UGT1A7 or UGT1A10 or UGT1A1
   Evidence: PMID 10702251

37. RE2152, EC 1.14.99.1
   Water + 2 Nicotinamide Adenine Dinucleotide + Vitamin A2 <-> 3 Proton + 2 Nicotinamide Adenine Dinucleotide - Reduced + All-Trans-3,4-Didehydroretinoate  (cytosol)
   Evidence: PMID 9647871

38. RE2202
   N-Retinylidene-N-Retinylethanolamine <-> Iso-A2E(9-Cis)  (cytosol)
   Evidence: PMID 10852960, 11756445

39. RE2203
   N-Retinylidene-N-Retinylethanolamine <-> Iso-A2E(11-Cis)  (cytosol)
   Evidence: PMID 10852960, 11756445

40. RE2250, EC 2.1.1.6
   13,14-Epoxy-Retinol <-> 14-Hydroxy-4,14-Retro-Retinol  (cytosol)
   Evidence: PMID 9647871

41. RE2452
   Water + 13,14-Epoxy-Retinol <-> 13,14-Dihydroxy-Retinol  (cytosol)
   Evidence: PMID 7642543

42. NADP-Retinol Dehydrogenase, EC 1.1.1.300
   Nicotinamide Adenine Dinucleotide Phosphate + Retinol -> Proton + Nicotinamide Adenine Dinucleotide Phosphate - Reduced + Retinal  (endoplasmic reticulum)
   Genes: RDH11 or DHRS9 or RDH8 or RDH10 or RDH12 or DHRS3

43. RE1906, EC 1.1.1.184
   Oxygen + Proton + Nicotinamide Adenine Dinucleotide Phosphate - Reduced + Retinal -> Water + Nicotinamide Adenine Dinucleotide Phosphate + 4-Oh-Retinal  (endoplasmic reticulum)
   Genes: CYP1A2
   Evidence: PMID 9647871

44. RE2651, EC 2.5.1.18
   Retinal <-> All-Trans-Retinal  (endoplasmic reticulum)
   Evidence: PMID 9647871

45. Retinal Dehydrogenase, EC 1.2.1.36
   Water + Nicotinamide Adenine Dinucleotide + All-Trans-Retinal <-> 2 Proton + Nicotinamide Adenine Dinucleotide - Reduced + 9-Cis-Retinoate  (endoplasmic reticulum)
   Evidence: PMID 10559215, 11007799, 11279029

46. RE1941, EC 3.1.2.2
   2 Oxygen + 2 Proton + 2 Nicotinamide Adenine Dinucleotide Phosphate - Reduced + 9-Cis-Retinoate -> 3 Water + 2 Nicotinamide Adenine Dinucleotide Phosphate + 4-Oxo-9-Cis-Retinoate  (endoplasmic reticulum)
   Genes: CYP26B1
   Evidence: PMID 10823918, 12091498

47. Glucuronosyltransferase, EC 2.4.1.17
   Uridine-5'-Diphosphate-Glucuronate + 4-Oxo-9-Cis-Retinoate -> Uridine Diphosphate + 4-Oxo-9-Cis-Retinoyl-Beta-Glucuronide  (endoplasmic reticulum)
   Genes: UGT1A9 or UGT2B11 or UGT2B17 or UGT2B4 or UGT2B7 or UGT1A6 or UGT1A4 or UGT1A3 or UGT1A5 or UGT2B10 or UGT2B15 or UGT2B28 or UGT1A7 or UGT1A10 or UGT1A1
   Evidence: PMID 8295481

48. Glucuronosyltransferase, EC 2.4.1.17
   Uridine-5'-Diphosphate-Glucuronate + 9-Cis-Retinoate -> Uridine Diphosphate + 9-Cis-Retinoyl-Beta-D-Glucuronide  (endoplasmic reticulum)
   Genes: UGT1A9 or UGT2B11 or UGT2B17 or UGT2B4 or UGT2B7 or UGT1A6 or UGT1A4 or UGT1A3 or UGT1A5 or UGT2B10 or UGT2B15 or UGT2B28 or UGT1A7 or UGT1A10 or UGT1A1
   Evidence: PMID 8295481

49. RE2658, EC 3.2.1.31
   All-Trans-Retinoate <-> 9-Cis-Retinoate  (endoplasmic reticulum)
   Evidence: PMID 9647871

50. RE1905, EC 2.5.1.18
   Oxygen + Proton + Nicotinamide Adenine Dinucleotide Phosphate - Reduced + All-Trans-Retinal -> Water + Nicotinamide Adenine Dinucleotide Phosphate + 4-Oh-9-Cis-Retinal  (endoplasmic reticulum)
   Genes: CYP1A2
   Evidence: PMID 9647871

51. RE2655, EC 1.6.5.5
   Retinal <-> 13-Cis-Retinal  (endoplasmic reticulum)
   Evidence: PMID 9647871

52. Retinal Dehydrogenase, EC 1.2.1.36
   Water + Nicotinamide Adenine Dinucleotide + 13-Cis-Retinal <-> 2 Proton + Nicotinamide Adenine Dinucleotide - Reduced + 13-Cis-Retinoate  (endoplasmic reticulum)
   Evidence: PMID 10559215, 11007799

53. UDP-Glucuronosyltransferase 1-10 Precursor, Microsomal (13-Cis), EC 2.4.1.17
   13-Cis-Retinoate + Uridine-5'-Diphosphate-Glucuronate -> Uridine Diphosphate + 13-Cis-Retinoyl Glucuronide  (endoplasmic reticulum)
   Genes: UGT1A8 or UGT1A10 or UGT1A9 or UGT2B11 or UGT2B17 or UGT2B4 or UGT1A6 or UGT1A4 or UGT1A3 or UGT1A5 or UGT2B10 or UGT2B15 or UGT2B28 or UGT1A7 or UGT1A1
   Evidence: PMID 14704335, 1503811

54. RE1942, EC 2.3.1.154
   2 Oxygen + 2 Proton + 2 Nicotinamide Adenine Dinucleotide Phosphate - Reduced + 13-Cis-Retinoate -> 3 Water + 2 Nicotinamide Adenine Dinucleotide Phosphate + 4-Oxo-13-Cis-Retinoate  (endoplasmic reticulum)
   Genes: CYP26B1
   Evidence: PMID 10823918, 12091498

55. RE2659, EC 3.2.1.31
   All-Trans-Retinoate <-> 13-Cis-Retinoate  (endoplasmic reticulum)
   Evidence: PMID 9647871

56. RE1904, EC 2.5.1.18
   Oxygen + Proton + Nicotinamide Adenine Dinucleotide Phosphate - Reduced + 13-Cis-Retinal -> Water + Nicotinamide Adenine Dinucleotide Phosphate + 4-Oh-13-Cis-Retinal  (endoplasmic reticulum)
   Genes: CYP26A1
   Evidence: PMID 9647871

57. Retinal Dehydrogenase, EC 1.2.1.36
   Water + Nicotinamide Adenine Dinucleotide + 13-Cis-Retinal <-> 2 Proton + Nicotinamide Adenine Dinucleotide - Reduced + All-Trans-Retinoate  (endoplasmic reticulum)
   Evidence: PMID 10559215

58. UDP-Glucuronosyltransferase 1-10 Precursor, Microsomal, EC 2.4.1.17
   All-Trans-Retinoate + Uridine-5'-Diphosphate-Glucuronate -> Uridine Diphosphate + Retinoyl Glucuronide  (endoplasmic reticulum)
   Genes: UGT1A10 or UGT1A8
   Evidence: PMID 15117964, 9295054

59. RE1943, EC 2.3.1.65
   Oxygen + Proton + Nicotinamide Adenine Dinucleotide Phosphate - Reduced + All-Trans-Retinoate -> Water + Nicotinamide Adenine Dinucleotide Phosphate + 18-Hydroxy-All-Trans-Retinoate  (endoplasmic reticulum)
   Genes: CYP26B1
   Evidence: PMID 10823918, 12091498

60. Retinal:NAD+ Oxidoreductase, EC 1.2.1.36
   Water + Nicotinamide Adenine Dinucleotide + Retinal -> 2 Proton + Nicotinamide Adenine Dinucleotide - Reduced + All-Trans-Retinoate  (endoplasmic reticulum)
   Genes: ALDH1A2 or ALDH1A1

61. Alcohol Dehydrogenase, EC 1.1.1.1, 1.1.1.105
   Nicotinamide Adenine Dinucleotide + Retinol -> Proton + Nicotinamide Adenine Dinucleotide - Reduced + Retinal  (endoplasmic reticulum)
   Genes: HSD17B6 or RDH5 or ADHFE1 or SDR16C5 or ADH6 or ADH1A or ADH7 or ADH1B or ADH5 or ADH4 or ADH1C

62. Lecithin Retinol Acyltransferase
   Phosphatidylcholine + Retinol -> 1-Acyl-Sn-Glycero-3-Phosphocholine + Fatty Acid Retinol  (cytosol)
   Genes: LRAT
   Evidence: PMID 14596594, 1503811, 15474300

63. Retinyl Ester Hydrolase
   Water + Fatty Acid Retinol -> Proton + R Total 2 Position + Retinol  (cytosol)
   Genes: PNPLA4
   Evidence: PMID 1503811, 15955102

64. Retinol Dehydrogenase (All-Trans, NADPH), EC 1.1.1.105
   Nicotinamide Adenine Dinucleotide Phosphate + Retinol -> Proton + Nicotinamide Adenine Dinucleotide Phosphate - Reduced + Retinal  (cytosol)
   Genes: RDH10 or RDH13 or RDH12 or RDH11 or SDR16C5 or RDH14 or RDH8
   Evidence: PMID 12226107, 12372410, 12407145, 1503811, 15258582, 15322982

65. Retinol Acyltransferase, EC 2.3.1.76
   R Total 2 Coenzyme A + Retinol -> Coenzyme A + Fatty Acid Retinol  (cytosol)
   Evidence: PMID 1503811

66. Retinol Isomerase (11-Cis), EC 5.2.1.7
   Retinol <-> 11-Cis-Retinol  (cytosol)
   Evidence: PMID 1503811

67. Lecithin Retinol Acyltransferase (11-Cis), EC 1.14.14.1
   Phosphatidylcholine + 11-Cis-Retinol -> 1-Acyl-Sn-Glycero-3-Phosphocholine + Fatty Acid 11-Cis-Retinol  (cytosol)
   Evidence: PMID 1503811

68. Retinyl Ester Hydrolase (11-Cis)
   Water + Fatty Acid 11-Cis-Retinol -> Proton + R Total 2 Position + 11-Cis-Retinol  (cytosol)
   Evidence: PMID 1503811

69. Retinol Dehydrogenase (11-Cis, NADPH), EC 1.1.1.105
   Nicotinamide Adenine Dinucleotide Phosphate + 11-Cis-Retinol -> Proton + Nicotinamide Adenine Dinucleotide Phosphate - Reduced + 11-Cis-Retinal  (cytosol)
   Genes: RDH13 or RDH12 or RDH11 or RDH14 or SDR16C5
   Evidence: PMID 12226107, 12372410, 1503811, 15258582, 15322982

70. Long-Chain-Alcohol O-Fatty-Acyltransferase, EC 2.3.1.75, 2.3.1.76, 2.3.1.135
   Palmitoyl Coenzyme A (N-C16:0 Coenzyme A) + 11-Cis-Retinol <-> Coenzyme A + 11-Cis-Retinyl-Palmitate  (cytosol)
   Genes: DGAT2 or AWAT2 or DGAT1 or LRAT or AWAT1

71. Retinol Isomerase (9-Cis), EC 5.2.1.7
   Retinol <-> 9-Cis-Retinol  (cytosol)
   Evidence: PMID 1503811

72. Lecithin Retinol Acyltransferase (9-Cis), EC 5.4.99.7
   Phosphatidylcholine + 9-Cis-Retinol -> 1-Acyl-Sn-Glycero-3-Phosphocholine + Fatty Acid 9-Cis-Retinol  (cytosol)
   Evidence: PMID 1503811

73. Retinyl Ester Hydrolase (9-Cis)
   Water + Fatty Acid 9-Cis-Retinol -> Proton + R Total 2 Position + 9-Cis-Retinol  (cytosol)
   Evidence: PMID 1503811

74. Retinol Dehydrogenase (9-Cis, NADPH), EC 1.1.1.105
   Nicotinamide Adenine Dinucleotide Phosphate + 9-Cis-Retinol -> Proton + Nicotinamide Adenine Dinucleotide Phosphate - Reduced + All-Trans-Retinal  (cytosol)
   Genes: SDR16C5 or RDH13 or RDH12 or RDH11 or RDH14 or RDH8
   Evidence: PMID 12226107, 12372410, 12435598, 1503811, 15258582, 15322982

75. Retinol Isomerase (13-Cis), EC 5.2.1.7
   Retinol <-> 13-Cis-Retinol  (cytosol)
   Evidence: PMID 11606944

76. Retinol Dehydrogenase (13-Cis, NADH), EC 1.1.1.105
   Nicotinamide Adenine Dinucleotide + 13-Cis-Retinol <-> Proton + Nicotinamide Adenine Dinucleotide - Reduced + 13-Cis-Retinal  (cytosol)
   Genes: RDH5
   Evidence: PMID 9115228

77. Retinal Dehydrogenase
   Water + Nicotinamide Adenine Dinucleotide + 13-Cis-Retinal -> 2 Proton + Nicotinamide Adenine Dinucleotide - Reduced + 13-Cis-Retinoate  (cytosol)
   Evidence: PMID 11606944

78. Retinal Dehydrogenase (NADPH)
   Water + Nicotinamide Adenine Dinucleotide Phosphate + 13-Cis-Retinal -> 2 Proton + Nicotinamide Adenine Dinucleotide Phosphate - Reduced + 13-Cis-Retinoate  (cytosol)
   Evidence: PMID 11606944

79. RE1904, EC 2.5.1.18
   Oxygen + Proton + Nicotinamide Adenine Dinucleotide Phosphate - Reduced + 13-Cis-Retinal -> Water + Nicotinamide Adenine Dinucleotide Phosphate + 4-Oh-13-Cis-Retinal  (cytosol)
   Evidence: PMID 9647871

80. RE1938, EC 3.1.2.2
   Oxygen + Proton + Nicotinamide Adenine Dinucleotide Phosphate - Reduced + Retinol -> Water + Nicotinamide Adenine Dinucleotide Phosphate + 4-Hydroxyvitamin A1  (cytosol)
   Evidence: PMID 9581846

81. RE2251, EC 2.1.1.6
   Retinol <-> Water + Anhydroretinol  (cytosol)
   Evidence: PMID 9581846